One subsystem of Path2Models BMID000000140785, a genome-scale metabolic model of Methylotenera mobilis (strain JLW8 / ATCC BAA-1282 / DSM 17540): 2 reactions and 4 genes.
The model assigns no subsystems; reactions are grouped by the KEGG pathway of their KEGG reaction, so a group may be only a fragment of its pathway. Arrows are two-way because the pipeline did not curate directions.

- H(+) + D-alanyl-D-alanine + ADP + phosphate <-> 2 D-alanine zwitterion + ATP in the intracellular. D-alanine:D-alanine ligase (ADP-forming) (EC 6.3.2.4), encoded by Mmol_2001 or MetaCyc_GHCF_2054_MONOMER.
- D-alanine zwitterion <-> L-alanine zwitterion in the intracellular. alanine racemase (EC 5.1.1.1), encoded by Mmol_1180 or MetaCyc_GHCF_1215_MONOMER.

Genes: Mmol_2001, MetaCyc_GHCF_2054_MONOMER, Mmol_1180, MetaCyc_GHCF_1215_MONOMER

Subsystem: D-Alanine metabolism